Pathway: Metabolic pathways - Bacillus amyloliquefaciens DSM 7 (part 5 of 7)
KEGG pathway bao01100
Organism: Bacillus amyloliquefaciens DSM 7 (Prokaryotes > Bacteria > Bacilli > Bacillus)
Derived from the reference map by orthology, which does not show that the pathway is active here.

Further reactions:
L-Serine <=> Pyruvate. L-Serine <=> Pyruvate + Ammonia (R00220, EC 4.3.1.17, 4.3.1.19). Catalysed by L-serine dehydratase: sdaAB (BAMF_1657), sdaAA (BAMF_1658); threonine dehydratase: ilvA.
3-Aminopropanal <=> beta-Alanine. 3-Aminopropanal + NAD+ + H2O <=> beta-Alanine + NADH + H+ (R00904, EC 1.2.1.3). Catalysed by aldehyde dehydrogenase (NAD+): dhaS, aldX.
8-Amino-7-(carboxyamino)nonanoate <=> Dethiobiotin. 8-Amino-7-(carboxyamino)nonanoate + ATP <=> Dethiobiotin + ADP + Orthophosphate (R12934, EC 6.3.3.3). Catalysed by dethiobiotin synthetase: bioD.
D-Glucose 1-phosphate <=> CDP-glucose. CTP + D-Glucose 1-phosphate <=> Diphosphate + CDP-glucose (R00956, EC 2.7.7.33). Catalysed by glucose-1-phosphate cytidylyltransferase: yfnH (BAMF_0697).
UDP-N-acetyl-alpha-D-glucosamine <=> UDP-N-acetyl-2-amino-2-deoxy-D-glucuronate. UDP-N-acetyl-alpha-D-glucosamine + 2 NAD+ + H2O <=> UDP-N-acetyl-2-amino-2-deoxy-D-glucuronate + 2 NADH + 2 H+ (R00421, EC 1.1.1.136). Catalysed by UDP-N-acetyl-D-glucosamine dehydrogenase: RBAM_031240 (BAMF_3250).
Decaprenol phosphate + UDP-N-acetyl-D-glucosamine <=> GlcNAc-pyrophosphoryldecaprenol. UDP-N-acetyl-D-glucosamine + Decaprenol phosphate <=> UMP + GlcNAc-pyrophosphoryldecaprenol (R12075, EC 2.7.8.35). Catalysed by UDP-GlcNAc:undecaprenyl-phosphate/decaprenyl-phosphate GlcNAc-1-phosphate transferase: tagO (BAMF_3394).
S-Adenosyl-L-methionine <=> S-Adenosyl-L-homocysteine. S-Adenosyl-L-methionine + DNA cytosine <=> S-Adenosyl-L-homocysteine + 5-Methylcytosine in DNA (R04858, EC 2.1.1.37). Catalysed by DNA (cytosine-5)-methyltransferase 1: BAMF_0562, dcm (BAMF_0921), ddeM (BAMF_3751).
1D-myo-Inositol 3-phosphate <=> myo-Inositol. 1D-myo-Inositol 3-phosphate + H2O <=> myo-Inositol + Orthophosphate (R01187, EC 3.1.3.25). Catalysed by myo-inositol-1(or 4)-monophosphatase: yktc1 (BAMF_0160), suhB (BAMF_1544).
N4-Acetylaminobutanal <=> 4-Acetamidobutanoate. N4-Acetylaminobutanal + NAD+ + H2O <=> 4-Acetamidobutanoate + NADH + H+ (R05050, EC 1.2.1.3). Catalysed by aldehyde dehydrogenase (NAD+): dhaS, aldX.
1-Acyl-sn-glycerol 3-phosphate <=> Phosphatidate. Phosphatidate + CoA <=> 1-Acyl-sn-glycerol 3-phosphate + Acyl-CoA (R02241, EC 2.3.1.51). Catalysed by 1-acyl-sn-glycerol-3-phosphate acyltransferase: plsC (BAMF_1047), ypkP (BAMF_2081).
[Lipoyl-carrier protein E2]-N6-octanoyl-L-lysine <=> Enzyme N6-(dihydrolipoyl)lysine. [Lipoyl-carrier protein E2]-N6-octanoyl-L-lysine + [Fe-S] cluster scaffold protein carrying a [4Fe-4S]2+ cluster + 2 S-Adenosyl-L-methionine + 2 Reduced [2Fe-2S] ferredoxin + 8 H+ <=> Enzyme N6-(dihydrolipoyl)lysine + [Fe-S] cluster scaffold protein + 2 Hydrogen sulfide + 4 Fe2+ + 2 L-Methionine + 2 5'-Deoxyadenosine + 2 Oxidized [2Fe-2S] ferredoxin (R12423, EC 2.8.1.8). Catalysed by lipoyl synthase: lipA.
2,5-Dioxopentanoate <=> 2-Oxoglutarate. 2,5-Dioxopentanoate + NADP+ + H2O <=> 2-Oxoglutarate + NADPH + H+ (R00264, EC 1.2.1.3). Catalysed by aldehyde dehydrogenase (NAD+): dhaS, aldX.
dTDP-4-amino-4,6-dideoxy-D-galactose <=> dTDP-4-acetamido-4,6-dideoxy-alpha-D-galactose. Acetyl-CoA + dTDP-4-amino-4,6-dideoxy-D-galactose <=> CoA + dTDP-4-acetamido-4,6-dideoxy-alpha-D-galactose (R10142, EC 2.3.1.210). Catalysed by dTDP-4-amino-4,6-dideoxy-D-galactose acyltransferase: spsD (BAMF_3623).
L-Ornithine <=> D-Ornithine (R00672, EC 5.1.1.10). Catalysed by amino-acid racemase: racX, racD.
L-Arogenate <=> L-Phenylalanine. L-Arogenate <=> L-Phenylalanine + H2O + CO2 (R00691, EC 4.2.1.51). Catalysed by prephenate dehydratase: pheA.
L-Glutamate 5-semialdehyde <=> L-Glutamate. L-Glutamate 5-semialdehyde + NADP+ + H2O <=> L-Glutamate + NADPH + H+ (R13148, EC 1.2.1.88). Catalysed by 1-pyrroline-5-carboxylate dehydrogenase: ycgN (BAMF_0294), rocA (BAMF_3612).
Nitrate <=> Nitrite. Nitrate + Hydroquinone <=> Nitrite + Quinone + H2O (R09497, EC 1.7.5.1). Catalysed by nitrate reductase / nitrite oxidoreductase, alpha subunit: narG; nitrate reductase / nitrite oxidoreductase, beta subunit: narH; nitrate reductase gamma subunit: narI.
D-Glucose 1-phosphate <=> D-Glucose 6-phosphate (R08639, EC 5.4.2.2). Catalysed by phosphoglucomutase: pgcA.
UDP-N-acetyl-alpha-D-glucosamine <=> UDP-N-acetyl-D-mannosamine (R00420, EC 5.1.3.14). Catalysed by UDP-N-acetylglucosamine 2-epimerase (non-hydrolysing): mnaA (BAMF_3407).
Hexadecanoic acid <=> Palmitoyl-CoA. ATP + Hexadecanoic acid + CoA <=> AMP + Palmitoyl-CoA + Diphosphate (R01280, EC 6.2.1.3). Catalysed by long-chain-fatty-acid---CoA ligase: lcfB (BAMF_1116), lcfA (BAMF_2661).
D-Ribose 5-phosphate <=> 5-Phospho-alpha-D-ribose 1-diphosphate. ATP + D-Ribose 5-phosphate <=> AMP + 5-Phospho-alpha-D-ribose 1-diphosphate (R01049, EC 2.7.6.1). Catalysed by ribose-phosphate pyrophosphokinase: prs (BAMF_0051).
D-Ribose 5-phosphate + D-Glyceraldehyde 3-phosphate + L-Glutamine <=> Pyridoxal phosphate. D-Ribose 5-phosphate + D-Glyceraldehyde 3-phosphate + L-Glutamine <=> Pyridoxal phosphate + L-Glutamate + 3 H2O + Orthophosphate (R10089, EC 4.3.3.6). Catalysed by pyridoxal 5'-phosphate synthase pdxS subunit: pdxS (BAMF_0011); pyridoxal 5'-phosphate synthase pdxT subunit: pdxT (BAMF_0012).
2-Oxoadipate <=> Glutaryl-CoA. 2-Oxoadipate + CoA + NAD+ <=> Glutaryl-CoA + CO2 + NADH + H+ (R01933, EC 1.2.1.-). Catalysed by dihydrolipoyl dehydrogenase: acoL, pdhD, lpdV; 2-oxoglutarate dehydrogenase E2 component (dihydrolipoamide succinyltransferase): odhB.
Cadaverine <=> N-Hydroxycadaverine. Cadaverine + FADH2 + Oxygen <=> N-Hydroxycadaverine + FAD + H2O (R13598, EC 1.14.13.-). Catalysed by putrescine/cadaverine/1,3-diaminopropane N-hydroxylase: RBAM_010080 (BAMF_1075).
Malonyl-[acyl-carrier protein] + Hexadecanoyl-[acp] <=> 3-Oxostearoyl-[acp]. Hexadecanoyl-[acp] + Malonyl-[acyl-carrier protein] <=> 3-Oxostearoyl-[acp] + Acyl-carrier protein + CO2 (R07762, EC 2.3.1.179). Catalysed by 3-oxoacyl-[acyl-carrier-protein] synthase II: RBAM_006010, fabF.
3-Oxostearoyl-[acp] <=> (3R)-3-Hydroxyoctadecanoyl-[acyl-carrier protein]. 3-Oxostearoyl-[acp] + NADPH + H+ <=> (3R)-3-Hydroxyoctadecanoyl-[acyl-carrier protein] + NADP+ (R07763, EC 1.1.1.100). Catalysed by 3-oxoacyl-[acyl-carrier protein] reductase: fabG1, ymfI, fabG3, ytkK.
(3R)-3-Hydroxyoctadecanoyl-[acyl-carrier protein] <=> (2E)-Octadecenoyl-[acp]. (3R)-3-Hydroxyoctadecanoyl-[acyl-carrier protein] <=> (2E)-Octadecenoyl-[acp] + H2O (R07764, EC 2.3.1.-, 4.2.1.-). Catalysed by 3-hydroxyacyl-[acyl-carrier-protein] dehydratase: fabZ.
(2E)-Octadecenoyl-[acp] <=> Octadecanoyl-[acyl-carrier protein]. (2E)-Octadecenoyl-[acp] + NADH + H+ <=> Octadecanoyl-[acyl-carrier protein] + NAD+ (R07765, EC 1.3.1.9). Catalysed by enoyl-[acyl-carrier protein] reductase I: fabI.
Octanoic acid <=> [Lipoyl-carrier protein E2]-N6-octanoyl-L-lysine. ATP + Octanoic acid + Lipoyl-carrier protein E2 <=> [Lipoyl-carrier protein E2]-N6-octanoyl-L-lysine + AMP + Diphosphate (R12429, EC 6.3.1.20). Catalysed by lipoate---protein ligase: yhfJ (BAMF_1114).
Retinol <=> Retinal. Retinol + NAD+ <=> Retinal + NADH + H+ (R02124, EC 1.1.1.1). Catalysed by S-(hydroxymethyl)glutathione dehydrogenase / alcohol dehydrogenase: RBAM_003560 (BAMF_0303), adhB (BAMF_0490); alcohol dehydrogenase, propanol-preferring: RBAM017440 (BAMF_1848).
CoA <=> Acyl-carrier protein. CoA + Apo-[acyl-carrier protein] <=> Adenosine 3',5'-bisphosphate + Acyl-carrier protein (R01625, EC 2.7.8.7, 2.7.8.-). Catalysed by holo-[acyl-carrier protein] synthase: acpS (BAMF_0439); 4'-phosphopantetheinyl transferase: sfp (BAMF_0317).
Butanoyl-CoA <=> Acetoacetyl-CoA. Butanoyl-CoA + Acetoacetate <=> Butanoic acid + Acetoacetyl-CoA (R01365, EC 2.8.3.9). Catalysed by acetate CoA/acetoacetate CoA-transferase alpha subunit: yodS (BAMF_2052); acetate CoA/acetoacetate CoA-transferase beta subunit: yodR (BAMF_2051).
Acetoacetyl-CoA <=> Acetoacetate. Succinyl-CoA + Acetoacetate <=> Succinate + Acetoacetyl-CoA (R00410, EC 2.8.3.5). Catalysed by 3-oxoacid CoA-transferase subunit A: scoA (BAMF_1918); 3-oxoacid CoA-transferase subunit B: scoB (BAMF_1917).
Acetoacetyl-CoA <=> Acetoacetate. Acetoacetyl-CoA + Acetate <=> Acetoacetate + Acetyl-CoA (R01359, EC 2.8.3.8). Catalysed by acetate CoA/acetoacetate CoA-transferase alpha subunit: yodS; acetate CoA/acetoacetate CoA-transferase beta subunit: yodR.
Acetoacetyl-CoA <=> (S)-3-Hydroxybutanoyl-CoA. (S)-3-Hydroxybutanoyl-CoA + NADP+ <=> Acetoacetyl-CoA + NADPH + H+ (R01976, EC 1.1.1.157). Catalysed by 3-hydroxybutyryl-CoA dehydrogenase: mmgB.
3-Oxopropanoate <=> beta-Alanine. beta-Alanine + 2-Oxoglutarate <=> 3-Oxopropanoate + L-Glutamate (R00908, EC 2.6.1.19). Catalysed by 4-aminobutyrate aminotransferase / (S)-3-amino-2-methylpropionate transaminase / 5-aminovalerate transaminase: gabT.
Propanoyl-CoA <=> Propanoyl phosphate. Propanoyl-CoA + Orthophosphate <=> Propanoyl phosphate + CoA (R00921, EC 2.3.1.8). Catalysed by phosphate acetyltransferase: pta.
Propanoyl-CoA <=> 2-Methylacetoacetyl-CoA. Propanoyl-CoA + Acetyl-CoA <=> CoA + 2-Methylacetoacetyl-CoA (R00927, EC 2.3.1.16). Catalysed by acetyl-CoA acyltransferase: fadA.
Propanoyl-CoA <=> Enzyme N6-(S-propyldihydrolipoyl)lysine. Propanoyl-CoA + Enzyme N6-(dihydrolipoyl)lysine <=> CoA + Enzyme N6-(S-propyldihydrolipoyl)lysine (R10998, EC 2.3.1.168). Catalysed by 2-oxoisovalerate dehydrogenase E2 component (dihydrolipoyl transacylase): bkdB.
Fumarate <=> L-Aspartate. L-Aspartate <=> Fumarate + Ammonia (R00490, EC 4.3.1.1). Catalysed by aspartate ammonia-lyase: ansB (BAMF_2254).
L-Glutamate <=> L-Glutamine. L-Glutamine + H2O <=> L-Glutamate + Ammonia (R00256, EC 3.5.1.2, 6.3.5.5). Catalysed by glutaminase: glsA (BAMF_0222), glsB (BAMF_1557); carbamoyl-phosphate synthase large subunit: carB, pyrAB; carbamoyl-phosphate synthase small subunit: carA, pyrAA; phosphoribosylformylglycinamidine synthase subunit PurQ / glutaminase: purQ.
2-Oxoglutaramate <=> 2-Oxoglutarate. 2-Oxoglutaramate + H2O <=> 2-Oxoglutarate + Ammonia (R00269, EC 3.5.1.3). Catalysed by omega-amidase: mtnU (BAMF_1439).
L-Glutamate <=> D-Glutamate (R00260, EC 5.1.1.3). Catalysed by glutamate racemase: racE (BAMF_2645).
2-Oxoglutarate <=> L-Glutamate. 2 L-Glutamate + NADP+ <=> L-Glutamine + 2-Oxoglutarate + NADPH + H+ (R00114, EC 1.4.1.13). Catalysed by glutamate synthase (NADPH) large chain: gltA; glutamate synthase (NADPH) small chain: gltB.
L-Glutamate <=> (S)-1-Pyrroline-5-carboxylate. (S)-1-Pyrroline-5-carboxylate + NAD+ + 2 H2O <=> L-Glutamate + NADH + H+ (R00707, EC 1.2.1.88). Catalysed by 1-pyrroline-5-carboxylate dehydrogenase: ycgN, rocA.
2-Oxoglutarate <=> L-Glutamate. L-Glutamate + NAD+ + H2O <=> 2-Oxoglutarate + Ammonia + NADH + H+ (R00243, EC 1.4.1.2). Catalysed by glutamate dehydrogenase: gudB (BAMF_2197), rocG (BAMF_3614).
Glyoxylate <=> Glycolate. Glycolate + NADP+ <=> Glyoxylate + NADPH + H+ (R00465, EC 1.1.1.79). Catalysed by glyoxylate/hydroxypyruvate/2-ketogluconate reductase: yvcT.
(4R)-4-Hydroxy-2-oxoglutarate <=> L-erythro-4-Hydroxyglutamate. L-erythro-4-Hydroxyglutamate + 2-Oxoglutarate <=> (4R)-4-Hydroxy-2-oxoglutarate + L-Glutamate (R05052, EC 2.6.1.1). Catalysed by aspartate aminotransferase: aspB; aspartate aminotransferase: yhdR.
L-erythro-4-Hydroxyglutamate <=> L-1-Pyrroline-3-hydroxy-5-carboxylate. L-1-Pyrroline-3-hydroxy-5-carboxylate + NAD+ + 2 H2O <=> L-erythro-4-Hydroxyglutamate + NADH + H+ (R04444, EC 1.2.1.88). Catalysed by 1-pyrroline-5-carboxylate dehydrogenase: ycgN, rocA.
L-erythro-4-Hydroxyglutamate <=> L-1-Pyrroline-3-hydroxy-5-carboxylate. L-1-Pyrroline-3-hydroxy-5-carboxylate + NADP+ + 2 H2O <=> L-erythro-4-Hydroxyglutamate + NADPH + H+ (R04445, EC 1.2.1.88). Catalysed by 1-pyrroline-5-carboxylate dehydrogenase: ycgN, rocA.
L-erythro-4-Hydroxyglutamate <=> L-4-Hydroxyglutamate semialdehyde. L-erythro-4-Hydroxyglutamate + NADH + H+ <=> L-4-Hydroxyglutamate semialdehyde + NAD+ + H2O (R05051, EC 1.2.1.88). Catalysed by 1-pyrroline-5-carboxylate dehydrogenase: ycgN, rocA.
(4R)-4-Hydroxy-2-oxoglutarate <=> L-erythro-4-Hydroxyglutamate. D-Aspartate + (4R)-4-Hydroxy-2-oxoglutarate <=> Oxaloacetate + L-erythro-4-Hydroxyglutamate (R05053, EC 2.6.1.21). Catalysed by D-alanine transaminase: dat (BAMF_1060).
Glyoxylate <=> Glycolate. Glycolate + Acceptor <=> Glyoxylate + Reduced acceptor (R00476, EC 1.1.99.14). Catalysed by glycolate dehydrogenase FAD-linked subunit: glcD; glycolate dehydrogenase iron-sulfur subunit: glcF.
Pyridoxine <=> Pyridoxine phosphate. ATP + Pyridoxine <=> ADP + Pyridoxine phosphate (R01909, EC 2.7.1.35). Catalysed by pyridoxine kinase: pdxK (BAMF_3634).
Glycine <=> L-2-Amino-3-oxobutanoic acid. Acetyl-CoA + Glycine <=> CoA + L-2-Amino-3-oxobutanoic acid (R00371, EC 2.3.1.29). Catalysed by glycine C-acetyltransferase: kbl (BAMF_1772).
L-Threonine <=> L-2-Amino-3-oxobutanoic acid. L-Threonine + NAD+ <=> L-2-Amino-3-oxobutanoic acid + NADH + H+ (R01465, EC 1.1.1.103). Catalysed by threonine 3-dehydrogenase: tdh (BAMF_1771).
(S)-Lactate <=> Acetate. (S)-Lactate + Oxygen <=> Acetate + CO2 + H2O (R00319, EC 1.13.12.4). Catalysed by lactate 2-monooxygenase: lldA (BAMF_2066).
Acetate <=> Acetyl adenylate. ATP + Acetate <=> Diphosphate + Acetyl adenylate (R00316, EC 6.2.1.1). Catalysed by acetyl-CoA synthetase: ytcI, acsA.
Acetyl adenylate <=> Acetyl-CoA. Acetyl adenylate + CoA <=> AMP + Acetyl-CoA (R00236, EC 6.2.1.1). Catalysed by acetyl-CoA synthetase: ytcI, acsA.
Acetaldehyde <=> Acetate. Acetaldehyde + NAD+ + H2O <=> Acetate + NADH + H+ (R00710, EC 1.2.1.3). Catalysed by aldehyde dehydrogenase (NAD+): dhaS, aldX.
Pyruvate <=> Acetyl phosphate. Pyruvate + Orthophosphate + Oxygen <=> Acetyl phosphate + Hydrogen peroxide + CO2 (R00207, EC 1.2.3.3). Catalysed by pyruvate oxidase: ydaP (BAMF_0400).
Acetyl phosphate <=> Acetate. Acetyl phosphate + H2O <=> Acetate + Orthophosphate (R00317, EC 3.6.1.7). Catalysed by acylphosphatase: yflL (BAMF_0732).
Pyruvate <=> Acetyl-CoA. Pyruvate + CoA + NAD+ <=> Acetyl-CoA + CO2 + NADH + H+ (R00209, EC 1.2.1.104). Catalysed by pyruvate dehydrogenase E1 component subunit alpha: pdhA (BAMF_1533); pyruvate dehydrogenase E1 component subunit beta: pdhB (BAMF_1534); dihydrolipoyl dehydrogenase: acoL, pdhD, lpdV; pyruvate dehydrogenase E2 component (dihydrolipoyllysine-residue acetyltransferase): acoC (BAMF_0783), pdhC (BAMF_1535).
Pyruvate <=> (S)-Lactate. (S)-Lactate + NAD+ <=> Pyruvate + NADH + H+ (R00703, EC 1.1.1.27). Catalysed by L-lactate dehydrogenase: ldh (BAMF_0277).
Pyruvate <=> L-Cysteine. L-Cysteine + H2O <=> Hydrogen sulfide + Pyruvate + Ammonia (R00782, EC 4.4.1.1, 4.4.1.13). Catalysed by cysteine-S-conjugate beta-lyase: metC; cysteine-S-conjugate beta-lyase: patB; cystathionine gamma-lyase / homocysteine desulfhydrase: mccB.
L-Cystine <=> Thiocysteine. L-Cystine + H2O <=> Pyruvate + Ammonia + Thiocysteine (R02408, EC 4.4.1.1, 4.4.1.13). Catalysed by cysteine-S-conjugate beta-lyase: metC; cysteine-S-conjugate beta-lyase: patB; cystathionine gamma-lyase / homocysteine desulfhydrase: mccB.
L-Cysteate <=> 3-Sulfopyruvate. L-Cysteate + 2-Oxoglutarate <=> 3-Sulfopyruvate + L-Glutamate (R02433, EC 2.6.1.1). Catalysed by aspartate aminotransferase: aspB; aspartate aminotransferase: yhdR.
Pyruvate <=> D-Alanine. D-Alanine + 2-Oxoglutarate <=> Pyruvate + D-Glutamate (R01148, EC 2.6.1.21). Catalysed by D-alanine transaminase: dat.
D-Alanine <=> D-Alanyl-D-alanine. ATP + 2 D-Alanine <=> ADP + Orthophosphate + D-Alanyl-D-alanine (R01150, EC 6.3.2.4). Catalysed by D-alanine-D-alanine ligase: ddl (BAMF_0433).
D-Alanine <=> O-D-Alanyl-poly(ribitol phosphate). ATP + D-Alanine + Poly(ribitol phosphate) <=> AMP + Diphosphate + O-D-Alanyl-poly(ribitol phosphate) (R02718, EC 6.1.1.13). Catalysed by D-alanine--poly(phosphoribitol) ligase subunit 1: dltA (BAMF_3682); D-alanine--poly(phosphoribitol) ligase subunit 2: dltC (BAMF_3684).
Pyruvate <=> D-Alanine. D-Amino acid + Pyruvate <=> 2-Oxo acid + D-Alanine (R01344, EC 2.6.1.21). Catalysed by D-alanine transaminase: dat.
L-Cysteine <=> D-Cysteine (R00903, EC 5.1.1.10). Catalysed by amino-acid racemase: racX, racD.
3-Sulfinylpyruvate <=> 3-Sulfino-L-alanine. 3-Sulfino-L-alanine + 2-Oxoglutarate <=> 3-Sulfinylpyruvate + L-Glutamate (R02619, EC 2.6.1.1). Catalysed by aspartate aminotransferase: aspB; aspartate aminotransferase: yhdR.
L-Cysteine + [Enzyme]-cysteine <=> [Enzyme]-S-sulfanylcysteine. [Enzyme]-cysteine + L-Cysteine <=> [Enzyme]-S-sulfanylcysteine + L-Alanine (R07460, EC 2.8.1.7). Catalysed by cysteine desulfurase: iscS1 (BAMF_2561), nifS (BAMF_2594), iscS3 (BAMF_2751).
Taurine <=> Sulfoacetaldehyde. Taurine + Pyruvate <=> Sulfoacetaldehyde + L-Alanine (R05652, EC 2.6.1.77). Catalysed by taurine-pyruvate aminotransferase: yhxA (BAMF_1022).
Mercaptopyruvate <=> L-Cysteine. L-Cysteine + 2-Oxoglutarate <=> Mercaptopyruvate + Glutamate (R00896, EC 2.6.1.1). Catalysed by aspartate aminotransferase: aspB; aspartate aminotransferase: yhdR.
Phosphoenolpyruvate <=> Pyruvate. Nucleoside triphosphate + Pyruvate <=> NDP + Phosphoenolpyruvate (R02320, EC 2.7.1.40). Catalysed by pyruvate kinase: pyk.
Oxaloacetate <=> L-Aspartate. L-Aspartate + H2O + Oxygen <=> Oxaloacetate + Ammonia + Hydrogen peroxide (R00357, EC 1.4.3.16). Catalysed by L-aspartate oxidase: nadB.
2-Oxoglutarate <=> Succinyl-CoA. 2-Oxoglutarate + CoA + NAD+ <=> Succinyl-CoA + CO2 + NADH + H+ (R08549, EC 1.2.1.105). Catalysed by 2-oxoglutarate dehydrogenase E1 component: odhA; dihydrolipoyl dehydrogenase: acoL, pdhD, lpdV; 2-oxoglutarate dehydrogenase E2 component (dihydrolipoamide succinyltransferase): odhB.
D-Glutamate <=> D-Glutamine. D-Glutamine + H2O <=> D-Glutamate + Ammonia (R01579, EC 3.5.1.2). Catalysed by glutaminase: glsA, glsB; phosphoribosylformylglycinamidine synthase subunit PurQ / glutaminase: purQ.
L-Glutamine <=> D-Glutamine (R00579, EC 5.1.1.10). Catalysed by amino-acid racemase: racX, racD.
2-Hydroxy-6-oxoocta-2,4,7-trienoate <=> 3-Vinylcatechol. 3-Vinylcatechol + Oxygen <=> 2-Hydroxy-6-oxoocta-2,4,7-trienoate (R05404, EC 1.13.11.2). Catalysed by catechol 2,3-dioxygenase: catE.
(S)-Methylmalonate semialdehyde <=> Propanoyl-CoA. (S)-Methylmalonate semialdehyde + CoA + NAD+ <=> Propanoyl-CoA + CO2 + NADH + H+ (R00935, EC 1.2.1.27). Catalysed by malonate-semialdehyde dehydrogenase (acetylating) / methylmalonate-semialdehyde dehydrogenase: mmsA.
(S)-Methylmalonate semialdehyde <=> Methylmalonate. (S)-Methylmalonate semialdehyde + NAD+ + H2O <=> Methylmalonate + NADH + H+ (R03869, EC 1.2.1.3). Catalysed by aldehyde dehydrogenase (NAD+): dhaS, aldX.
(S)-Methylmalonate semialdehyde <=> L-3-Aminoisobutanoate. L-3-Aminoisobutanoate + 2-Oxoglutarate <=> (S)-Methylmalonate semialdehyde + L-Glutamate (R04188, EC 2.6.1.22). Catalysed by 4-aminobutyrate aminotransferase / (S)-3-amino-2-methylpropionate transaminase / 5-aminovalerate transaminase: gabT.
2-Methylpropanoyl-CoA <=> [Dihydrolipoyllysine-residue (2-methylpropanoyl)transferase] S-(2-methylpropanoyl)dihydrolipoyllysine. 2-Methylpropanoyl-CoA + Enzyme N6-(dihydrolipoyl)lysine <=> CoA + [Dihydrolipoyllysine-residue (2-methylpropanoyl)transferase] S-(2-methylpropanoyl)dihydrolipoyllysine (R02662, EC 2.3.1.168). Catalysed by 2-oxoisovalerate dehydrogenase E2 component (dihydrolipoyl transacylase): bkdB.
D-Phenylalanine <=> Phenylpyruvate. D-Phenylalanine + 2-Oxoglutarate <=> Phenylpyruvate + D-Glutamate (R01582, EC 2.6.1.21). Catalysed by D-alanine transaminase: dat.
4-Hydroxyphenylacetate <=> 3,4-Dihydroxyphenylacetate. 4-Hydroxyphenylacetate + Oxygen + NADH + H+ <=> 3,4-Dihydroxyphenylacetate + NAD+ + H2O (R02698, EC 1.14.14.9). Catalysed by 4-hydroxyphenylacetate 3-monooxygenase: yoaI (BAMF_0207).
4-Hydroxy-3-methoxy-benzaldehyde <=> Vanillate. 4-Hydroxy-3-methoxy-benzaldehyde + NAD+ + H2O <=> Vanillate + NADH + H+ (R05699, EC 1.2.1.67). Catalysed by vanillin dehydrogenase: yfmT (BAMF_0704).
Itaconate <=> Itaconyl-CoA. ATP + Itaconate + CoA <=> ADP + Orthophosphate + Itaconyl-CoA (R02404, EC 6.2.1.5). Catalysed by succinyl-CoA synthetase alpha subunit: sucD; succinyl-CoA synthetase beta subunit: sucC.
Glycerone phosphate <=> Methylglyoxal. Glycerone phosphate <=> Methylglyoxal + Orthophosphate (R01016, EC 4.2.3.3). Catalysed by methylglyoxal synthase: mgsA (BAMF_2148).
Glycerone phosphate <=> 2-Deoxy-5-keto-D-gluconic acid 6-phosphate. 2-Deoxy-5-keto-D-gluconic acid 6-phosphate <=> 3-Oxopropanoate + Glycerone phosphate (R05378, EC 4.1.2.29). Catalysed by 6-phospho-5-dehydro-2-deoxy-D-gluconate aldolase: iolJ (BAMF_3779).
2-Deoxy-5-keto-D-gluconic acid 6-phosphate <=> 2-Deoxy-5-keto-D-gluconic acid. 2-Deoxy-5-keto-D-gluconic acid + ATP <=> 2-Deoxy-5-keto-D-gluconic acid 6-phosphate + ADP (R05661, EC 2.7.1.92). Catalysed by 5-dehydro-2-deoxygluconokinase: iolC (BAMF_3786).
D-Ribulose 5-phosphate <=> D-Ribulose. ATP + D-Ribulose <=> ADP + D-Ribulose 5-phosphate (R01526, EC 2.7.1.16). Catalysed by L-ribulokinase: araB (BAMF_2684).
GTP <=> Guanosine 3'-diphosphate 5'-triphosphate. ATP + GTP <=> AMP + Guanosine 3'-diphosphate 5'-triphosphate (R00429, EC 2.7.6.5). Catalysed by GTP diphosphokinase / guanosine-3',5'-bis(diphosphate) 3'-diphosphatase: relA (BAMF_2570); GTP pyrophosphokinase: yjbM (BAMF_1234), ywaC (BAMF_3679).
Guanosine 3',5'-bis(diphosphate) <=> GDP. Guanosine 3',5'-bis(diphosphate) + H2O <=> GDP + Diphosphate (R00336, EC 3.1.7.2). Catalysed by GTP diphosphokinase / guanosine-3',5'-bis(diphosphate) 3'-diphosphatase: relA.
GDP <=> GTP. GTP + Pyruvate <=> GDP + Phosphoenolpyruvate (R00430, EC 2.7.1.40). Catalysed by pyruvate kinase: pyk.
Guanine <=> GMP. GMP + Diphosphate <=> Guanine + 5-Phospho-alpha-D-ribose 1-diphosphate (R01229, EC 2.4.2.22, 2.4.2.8). Catalysed by hypoxanthine phosphoribosyltransferase: hprT (BAMF_0068); xanthine phosphoribosyltransferase: xpt (BAMF_2111).
Xanthine <=> Xanthosine 5'-phosphate. Xanthosine 5'-phosphate + Diphosphate <=> Xanthine + 5-Phospho-alpha-D-ribose 1-diphosphate (R02142, EC 2.4.2.22, 2.4.2.8). Catalysed by hypoxanthine phosphoribosyltransferase: hprT; xanthine phosphoribosyltransferase: xpt.
Xanthosine 5'-phosphate <=> Xanthosine. Xanthosine 5'-phosphate + H2O <=> Xanthosine + Orthophosphate (R02719, EC 3.1.3.5). Catalysed by 5'-nucleotidase: yhcR, yunD; 2',3'-cyclic-nucleotide 2'-phosphodiesterase / 3'-nucleotidase / 5'-nucleotidase: yfkN.
Xanthosine <=> Xanthine. Xanthosine + Orthophosphate <=> Xanthine + alpha-D-Ribose 1-phosphate (R02297, EC 2.4.2.1). Catalysed by purine-nucleoside phosphorylase: pupG; purine-nucleoside phosphorylase: deoD.
dGTP <=> dGMP. dGTP + H2O <=> dGMP + Diphosphate (R01855, EC 3.6.1.-). Catalysed by XTP/dITP diphosphohydrolase: ysnA (BAMF_2642).
Deoxyguanosine <=> dGMP. ATP + Deoxyguanosine <=> ADP + dGMP (R01967, EC 2.7.1.113). Catalysed by deoxyguanosine kinase: dgk (BAMF_0016).
Deoxyguanosine <=> dGMP. dGMP + H2O <=> Deoxyguanosine + Orthophosphate (R01968, EC 3.1.3.5). Catalysed by 5'-nucleotidase: yhcR, yunD; 2',3'-cyclic-nucleotide 2'-phosphodiesterase / 3'-nucleotidase / 5'-nucleotidase: yfkN.
Deoxyguanosine <=> Guanine. Deoxyguanosine + Orthophosphate <=> Guanine + 2-Deoxy-D-ribose 1-phosphate (R01969, EC 2.4.2.1). Catalysed by purine-nucleoside phosphorylase: pupG; purine-nucleoside phosphorylase: deoD.
Dihydrofolate <=> Folate. Dihydrofolate + NAD+ <=> Folate + NADH + H+ (R02235, EC 1.5.1.3). Catalysed by dihydrofolate reductase: dfrA.
Folate <=> Tetrahydrofolate. Tetrahydrofolate + 2 NAD+ <=> Folate + 2 NADH + 2 H+ (R00937, EC 1.5.1.3). Catalysed by dihydrofolate reductase: dfrA.
Tetrahydrofolate <=> 10-Formyltetrahydrofolate. 10-Formyltetrahydrofolate + H2O <=> Formate + Tetrahydrofolate (R00944, EC 3.5.1.10). Catalysed by formyltetrahydrofolate deformylase: ykkE (BAMF_1395).
Folinic acid <=> 5,10-Methenyltetrahydrofolate. ATP + Folinic acid + H+ <=> ADP + Orthophosphate + 5,10-Methenyltetrahydrofolate (R02301, EC 6.3.3.2). Catalysed by 5-formyltetrahydrofolate cyclo-ligase: yqgN (BAMF_2390).
Tetrahydrofolate <=> 10-Formyltetrahydrofolate. L-Methionyl-tRNA + 10-Formyltetrahydrofolate <=> Tetrahydrofolate + N-Formylmethionyl-tRNA (R03940, EC 2.1.2.9). Catalysed by methionyl-tRNA formyltransferase: fmt (BAMF_1645).
Tetrahydrofolate <=> 5,10-Methenyltetrahydrofolate. 5'-Phosphoribosylglycinamide + 5,10-Methenyltetrahydrofolate + H2O <=> 5'-Phosphoribosyl-N-formylglycinamide + Tetrahydrofolate (R04326, EC 2.1.2.2). Catalysed by phosphoribosylglycinamide formyltransferase 1: purN.
Folate <=> Tetrahydrofolate. Tetrahydrofolate + 2 NADP+ <=> Folate + 2 NADPH + 2 H+ (R00940, EC 1.5.1.3). Catalysed by dihydrofolate reductase: dfrA.
Dihydrofolate <=> Folate. Dihydrofolate + NADP+ <=> Folate + NADPH + H+ (R02236, EC 1.5.1.3). Catalysed by dihydrofolate reductase: dfrA.
Adenosine <=> Adenine. Adenosine + Orthophosphate <=> Adenine + alpha-D-Ribose 1-phosphate (R01561, EC 2.4.2.1). Catalysed by purine-nucleoside phosphorylase: pupG; purine-nucleoside phosphorylase: deoD; purine-nucleoside/S-methyl-5'-thioadenosine phosphorylase / adenosine deaminase: ylmD.
AMP <=> Adenine. AMP + Diphosphate <=> Adenine + 5-Phospho-alpha-D-ribose 1-diphosphate (R00190, EC 2.4.2.7). Catalysed by adenine phosphoribosyltransferase: apt (BAMF_2571).
dATP <=> dADP. dATP + Pyruvate <=> dADP + Phosphoenolpyruvate (R01138, EC 2.7.1.40). Catalysed by pyruvate kinase: pyk.
dADP <=> dAMP. ATP + dAMP <=> ADP + dADP (R01547, EC 2.7.4.3). Catalysed by adenylate kinase: adk.
dAMP <=> Deoxyadenosine. dAMP + H2O <=> Deoxyadenosine + Orthophosphate (R02088, EC 3.1.3.5). Catalysed by 5'-nucleotidase: yhcR, yunD; 2',3'-cyclic-nucleotide 2'-phosphodiesterase / 3'-nucleotidase / 5'-nucleotidase: yfkN.
Deoxyadenosine <=> Adenine. Deoxyadenosine + Orthophosphate <=> Adenine + 2-Deoxy-D-ribose 1-phosphate (R02557, EC 2.4.2.1). Catalysed by purine-nucleoside phosphorylase: pupG; purine-nucleoside phosphorylase: deoD.
dAMP <=> Deoxyadenosine. ATP + Deoxyadenosine <=> ADP + dAMP (R02089, EC 2.7.1.76). Catalysed by deoxyadenosine/deoxycytidine kinase: dck (BAMF_0015).
Methanesulfonic acid <=> Sulfite. Methanesulfonic acid + Reduced FMN + Oxygen <=> FMN + Sulfite + H2O + Formaldehyde (R10206, EC 1.14.14.34, 1.14.14.5). Catalysed by alkanesulfonate monooxygenase: ssuD (BAMF_0982).
L-Methionine <=> L-Methionine S-oxide. L-Methionine + Thioredoxin disulfide + H2O <=> L-Methionine S-oxide + Thioredoxin (R02025, EC 1.8.4.14). Catalysed by L-methionine (R)-S-oxide reductase: ytsP (BAMF_2756).
Cob(I)yrinate a,c diamide <=> Adenosyl cobyrinate a,c diamide. Cob(I)yrinate a,c diamide + ATP <=> Adenosyl cobyrinate a,c diamide + Triphosphate (R05220, EC 2.5.1.17). Catalysed by cob(I)alamin adenosyltransferase: yvqK.
1-(5'-Phosphoribosyl)-5-amino-4-imidazolecarboxamide <=> 5-Amino-4-imidazolecarboxyamide. 1-(5'-Phosphoribosyl)-5-amino-4-imidazolecarboxamide + Diphosphate <=> 5-Amino-4-imidazolecarboxyamide + 5-Phospho-alpha-D-ribose 1-diphosphate (R04378, EC 2.4.2.7). Catalysed by adenine phosphoribosyltransferase: apt.
Hypoxanthine <=> Adenine. Adenine + H2O <=> Hypoxanthine + Ammonia (R01244, EC 3.5.4.2). Catalysed by adenine deaminase: yerA (BAMF_0651), adeC (BAMF_1526).
Hypoxanthine <=> Deoxyinosine. Deoxyinosine + Orthophosphate <=> Hypoxanthine + 2-Deoxy-D-ribose 1-phosphate (R02748, EC 2.4.2.1). Catalysed by purine-nucleoside phosphorylase: pupG; purine-nucleoside phosphorylase: deoD.
IMP <=> Hypoxanthine. IMP + Diphosphate <=> Hypoxanthine + 5-Phospho-alpha-D-ribose 1-diphosphate (R01132, EC 2.4.2.8). Catalysed by hypoxanthine phosphoribosyltransferase: hprT.
IMP <=> GMP. IMP + Ammonia + NADP+ <=> GMP + NADPH + H+ (R01134, EC 1.7.1.7). Catalysed by GMP reductase: guaC (BAMF_3009).
Dimethylallyl diphosphate <=> tRNA containing 6-isopentenyladenosine. Dimethylallyl diphosphate + tRNA adenine <=> Diphosphate + tRNA containing 6-isopentenyladenosine (R01122, EC 2.5.1.75). Catalysed by tRNA dimethylallyltransferase: miaA (BAMF_1802).
3-Methyl-2-oxobutanoic acid <=> L-Valine. L-Valine + H2O + NAD+ <=> 3-Methyl-2-oxobutanoic acid + Ammonia + NADH + H+ (R01434, EC 1.4.1.9). Catalysed by leucine dehydrogenase: bcd (BAMF_2305).
3-Methyl-2-oxobutanoic acid <=> [Dihydrolipoyllysine-residue (2-methylpropanoyl)transferase] S-(2-methylpropanoyl)dihydrolipoyllysine. 3-Methyl-2-oxobutanoic acid + Enzyme N6-(lipoyl)lysine <=> [Dihydrolipoyllysine-residue (2-methylpropanoyl)transferase] S-(2-methylpropanoyl)dihydrolipoyllysine + CO2 (R01701, EC 1.2.4.4). Catalysed by 2-oxoisovalerate dehydrogenase E1 component subunit alpha: bkdAA; 2-oxoisovalerate dehydrogenase E1 component subunit beta: bkdAB.
2-Oxobutanoate <=> 2-(alpha-Hydroxypropyl)thiamine diphosphate. 2-Oxobutanoate + Thiamin diphosphate <=> 2-(alpha-Hydroxypropyl)thiamine diphosphate + CO2 (R10996, EC 1.2.4.4). Catalysed by 2-oxoisovalerate dehydrogenase E1 component subunit alpha: bkdAA; 2-oxoisovalerate dehydrogenase E1 component subunit beta: bkdAB.
2-(alpha-Hydroxypropyl)thiamine diphosphate <=> Enzyme N6-(S-propyldihydrolipoyl)lysine. 2-(alpha-Hydroxypropyl)thiamine diphosphate + Enzyme N6-(lipoyl)lysine <=> Enzyme N6-(S-propyldihydrolipoyl)lysine + Thiamin diphosphate (R10997, EC 1.2.4.4). Catalysed by 2-oxoisovalerate dehydrogenase E1 component subunit alpha: bkdAA; 2-oxoisovalerate dehydrogenase E1 component subunit beta: bkdAB.
(S)-3-Methyl-2-oxopentanoic acid <=> L-Isoleucine. L-Isoleucine + NAD+ + H2O <=> (S)-3-Methyl-2-oxopentanoic acid + Ammonia + NADH + H+ (R02196, EC 1.4.1.9). Catalysed by leucine dehydrogenase: bcd.
(S)-3-Methyl-2-oxopentanoic acid <=> [Dihydrolipoyllysine-residue (2-methylpropanoyl)transferase] S-(2-methylbutanoyl)dihydrolipoyllysine. (S)-3-Methyl-2-oxopentanoic acid + Enzyme N6-(lipoyl)lysine <=> [Dihydrolipoyllysine-residue (2-methylpropanoyl)transferase] S-(2-methylbutanoyl)dihydrolipoyllysine + CO2 (R04225, EC 1.2.4.4). Catalysed by 2-oxoisovalerate dehydrogenase E1 component subunit alpha: bkdAA; 2-oxoisovalerate dehydrogenase E1 component subunit beta: bkdAB.
(S)-2-Methylbutanoyl-CoA <=> [Dihydrolipoyllysine-residue (2-methylpropanoyl)transferase] S-(2-methylbutanoyl)dihydrolipoyllysine. (S)-2-Methylbutanoyl-CoA + Enzyme N6-(dihydrolipoyl)lysine <=> CoA + [Dihydrolipoyllysine-residue (2-methylpropanoyl)transferase] S-(2-methylbutanoyl)dihydrolipoyllysine (R03174, EC 2.3.1.168). Catalysed by 2-oxoisovalerate dehydrogenase E2 component (dihydrolipoyl transacylase): bkdB.
D-Fructose <=> D-Fructose 6-phosphate. ATP + D-Fructose <=> ADP + D-Fructose 6-phosphate (R00760, EC 2.7.1.4). Catalysed by fructokinase: fruC (BAMF_0608), gmuE (BAMF_3703).
D-Fructose 1-phosphate <=> Glycerone phosphate. D-Fructose 1-phosphate <=> Glycerone phosphate + D-Glyceraldehyde (R02568, EC 4.1.2.13). Catalysed by fructose-bisphosphate aldolase, class II: fbaA.
